Chloroalkane and chloroalkene degradation in Chlamydia psittaci
Subsystem of 83554.74 (emmamglass/Bacterial_Pathogens_GENRE_Database), a genome-scale metabolic model of Chlamydia psittaci. It holds 3 reactions and 1 gene.
The model file names no subsystems; reactions are grouped by the subsystem or pathway that their identifiers have in BiGG, VMH, KEGG or MetaCyc, so a group may be only a fragment of its pathway.
Identifiers like dia:Dtpsy_1592 are KEGG genes, often of other species, which seem to stand in for this genome's matching genes.

reaction | equation | compartment | EC | gene rule | PMID
cis-1,3-Dichloropropene chlorohydrolase | cis-1,3-Dichloropropene + H2O ⇌ cis-3-Chloro-2-propene-1-ol + H+ + Cl- | cytosol | 3.8.1.5 | dia:Dtpsy_1592 | -
1,2-Dichloroethane halidohydrolase | Dutch liquid + H2O ⇌ 2-Chloroethanol + H+ + Cl- | cytosol | 3.8.1.5 | dia:Dtpsy_1592 | -
trans-1,3-Dichloropropene chlorohydrolase | trans-1,3-Dichloropropene + H2O ⇌ trans-3-Chloro-2-propene-1-ol + H+ + Cl- | cytosol | 3.8.1.5 | dia:Dtpsy_1592 | -